peptidoglycan recycling I in an organism or community that the file does not name
Subsystem of Rectum.out.p_ctg.gfa.seq.fa.len.circular.fa.179 (ParkinsonLab/ChickenGIT_modeling), a genome-scale metabolic model of an organism or community that the file does not name. It holds 4 reactions and 3 genes.

reaction | equation | compartment | EC | gene rule | PMID
rxn00461_c0: Phosphoenolpyruvate:UDP-N-acetyl-D-glucosamine 1-carboxyvinyl-transferase | Phosphoenolpyruvate + UDP-N-acetylglucosamine → Phosphate + UDP-N-acetylglucosamine enolpyruvate | cytosol | 2.5.1.7 | Rectum_out_p_ctg_gfa_seq_fa_len_circular_547501_548751 | -
rxn02284_c0: UDP-N-acetylmuramate:NADP+ oxidoreductase | H+ + NADH + UDP-N-acetylglucosamine enolpyruvate → NAD + UDP-MurNAc | cytosol | 1.3.1.98, 1.1.1.158 | Rectum_out_p_ctg_gfa_seq_fa_len_circular_1222999_1223862 | -
rxn02285_c0: UDP-N-acetylmuramate:NADP+ oxidoreductase | H+ + NADPH + UDP-N-acetylglucosamine enolpyruvate → NADP + UDP-MurNAc | cytosol | 1.3.1.98, 1.1.1.158 | Rectum_out_p_ctg_gfa_seq_fa_len_circular_1222999_1223862 | -
rxn01485_c0: D-Glucosamine 1-phosphate 1,6-phosphomutase | D-Glucosamine1-phosphate ⇌ D-Glucosamine phosphate | cytosol | 5.4.2.10 | Rectum_out_p_ctg_gfa_seq_fa_len_circular_1708226_1706934 | -

Genes: Rectum_out_p_ctg_gfa_seq_fa_len_circular_547501_548751, Rectum_out_p_ctg_gfa_seq_fa_len_circular_1708226_1706934, Rectum_out_p_ctg_gfa_seq_fa_len_circular_1222999_1223862